One subsystem of blankName (saracardoso/Metabolic_Models), a genome-scale metabolic model of Homo sapiens: 21 reactions and 39 genes.

reaction | equation | compartment | EC | gene rule | PMID
MAR00001 | chylomicron -> chylomicron remnant + 77243 TAG-chylomicron pool | extracellular | 3.1.1.34, 3.1.1.23 | MGLL or ABHD12 or SDC1 or HSPG2 or ABHD6 or LPL or GPIHBP1 | 3942763, 1279089, 5057882, 8728311, 16200213 Closed in the default model.
MAR00002 | H2O + TAG-chylomicron pool -> 1,2-diacylglycerol-chylomicron pool + fatty acid-chylomicron pool | extracellular | 3.1.1.34 | LPL | - Closed in the default model.
MAR00003 | 1,2-diacylglycerol-chylomicron pool + H2O -> 1-acylglycerol-chylomicron pool + fatty acid-chylomicron pool | extracellular | 3.1.1.3 | PNPLA4 or LIPE or PNPLA3 or LIPG or AADAC or DAGLA or DAGLB or LIPC or CEL or PNLIP or PNPLA2 or LIPF or PNLIPRP1 or PNLIPRP3 or PNLIPRP2 | 11040182, 1379598, 11812220, 15224187 Closed in the default model.
MAR00005 | 1-acylglycerol-chylomicron pool + H2O -> glycerol + fatty acid-chylomicron pool | cytosol | 3.1.1.23 | MGLL or ABHD12 or ABHD6 | 2318975, 15272052, 8526865, 889853, 9341166
MAR00449 | FAD + sn-glycerol-3-phosphate -> DHAP + FADH2 | mitochondria | 1.1.5.3 | GPD2 | 7821823, 8687421, 8163052
MAR00668 | 1,2-diacylglycerol-LD-PI pool + H2O -> 1-acylglycerol-LD-PI pool + H+ + fatty acid pool | cytosol | 3.1.1.3 | PNPLA4 or LIPE or PNPLA3 or LIPG or AADAC or DAGLA or DAGLB or LIPC or CEL or PNLIP or PNPLA2 or LIPF or PNLIPRP1 or PNLIPRP3 or PNLIPRP2 | 11812220, 15224187
MAR00683 | 1-acylglycerol-LD-PI pool + H2O -> glycerol + H+ + fatty acid pool | cytosol | 3.1.1.23 | MGLL or ABHD12 or ABHD6 | 15272052, 8526865, 889853, 9341166
MAR00669 | 1,2-diacylglycerol-LD-PC pool + H2O -> 1-acylglycerol-LD-PC pool + H+ + fatty acid pool | cytosol | 3.1.1.3 | PNPLA4 or LIPE or PNPLA3 or LIPG or AADAC or DAGLA or DAGLB or LIPC or CEL or PNLIP or PNPLA2 or LIPF or PNLIPRP1 or PNLIPRP3 or PNLIPRP2 | 11812220, 15224187
MAR00680 | 1-acylglycerol-LD-PC pool + H2O -> glycerol + H+ + fatty acid pool | cytosol | 3.1.1.23 | MGLL or ABHD12 or ABHD6 | 15272052, 8526865, 889853, 9341166
MAR00670 | 1,2-diacylglycerol-LD-PE pool + H2O -> 1-acylglycerol-LD-PE pool + H+ + fatty acid pool | cytosol | 3.1.1.3 | PNPLA4 or LIPE or PNPLA3 or LIPG or AADAC or DAGLA or DAGLB or LIPC or CEL or PNLIP or PNPLA2 or LIPF or PNLIPRP1 or PNLIPRP3 or PNLIPRP2 | 11812220, 15224187
MAR00681 | 1-acylglycerol-LD-PE pool + H2O -> glycerol + H+ + fatty acid pool | cytosol | 3.1.1.23 | MGLL or ABHD12 or ABHD6 | 15272052, 8526865, 889853, 9341166
MAR00671 | 1,2-diacylglycerol-LD-PS pool + H2O -> 1-acylglycerol-LD-PS pool + H+ + fatty acid pool | cytosol | 3.1.1.3 | PNPLA4 or LIPE or PNPLA3 or LIPG or AADAC or DAGLA or DAGLB or LIPC or CEL or PNLIP or PNPLA2 or LIPF or PNLIPRP1 or PNLIPRP3 or PNLIPRP2 | 11812220, 15224187
MAR00682 | 1-acylglycerol-LD-PS pool + H2O -> glycerol + H+ + fatty acid pool | cytosol | 3.1.1.23 | MGLL or ABHD12 or ABHD6 | 15272052, 8526865, 889853, 9341166
MAR00672 | 1,2-diacylglycerol-LD-SM pool + H2O -> 1-acylglycerol-LD-SM pool + H+ + fatty acid pool | cytosol | 3.1.1.3 | PNPLA4 or LIPE or PNPLA3 or LIPG or AADAC or DAGLA or DAGLB or LIPC or CEL or PNLIP or PNPLA2 or LIPF or PNLIPRP1 or PNLIPRP3 or PNLIPRP2 | 11812220, 15224187
MAR00684 | 1-acylglycerol-LD-SM pool + H2O -> glycerol + H+ + fatty acid pool | cytosol | 3.1.1.23 | MGLL or ABHD12 or ABHD6 | 15272052, 8526865, 889853, 9341166
MAR07588 | DHAP + acyl-CoA pool -> acylglycerone-phosphate + CoA | cytosol | 2.3.1.42 | GNPAT | -
MAR00604 | 1,2-diacylglycerol-LD-TAG pool + ATP -> ADP + H+ + phosphatidate-LD-TAG pool | cytosol | 2.7.1.107 | DGKG or DGKA or DGKD or DGKH or DGKB or DGKQ or DGKZ or DGKE or DGKI or DGKK | - Closed in the default model.
MAR00605 | 1,2-diacylglycerol-LD-TAG pool + acyl-CoA pool -> CoA + TAG-LD pool | cytosol | 2.3.1.20, 2.3.1.22 | DGAT2 or MOGAT3 or MOGAT1 or MOGAT2 or DGAT1 | 9789033 Closed in the default model.
MAR00665 | H2O + TAG-LD pool -> 1,2-diacylglycerol-LD-TAG pool + H+ + fatty acid pool | cytosol | 3.1.1.3 | PNPLA4 or LIPE or PNPLA3 or LIPG or AADAC or DAGLA or DAGLB or LIPC or CEL or PNLIP or PNPLA2 or LIPF or PNLIPRP1 or PNLIPRP3 or PNLIPRP2 | 11812220, 15224187 Closed in the default model.
MAR00667 | 1,2-diacylglycerol-LD-TAG pool + H2O -> 1-acylglycerol-LD-TG1 pool + H+ + fatty acid pool | cytosol | 3.1.1.3 | PNPLA4 or LIPE or PNPLA3 or LIPG or AADAC or DAGLA or DAGLB or LIPC or CEL or PNLIP or PNPLA2 or LIPF or PNLIPRP1 or PNLIPRP3 or PNLIPRP2 | 11812220, 15224187
MAR00679 | 1-acylglycerol-LD-TG1 pool + H2O -> glycerol + H+ + fatty acid pool | cytosol | 3.1.1.23 | MGLL or ABHD12 or ABHD6 | 15272052, 8526865, 889853, 9341166

Subsystem: Acylglycerides metabolism